KBase model GCF_001029265.1: Transport, Inner Membrane
Organism: Spiroplasma eriocheiris
17 reactions and 13 genes.
The model file names no subsystems; reactions are grouped by the subsystem or pathway that their identifiers have in BiGG, VMH, KEGG or MetaCyc, so a group may be only a fragment of its pathway.

1. D-glucosamine transport via PEP:Pyr PTS
   Phosphoenolpyruvate [cytosol] + GLUM [extracellular space] ⇌ Pyruvate [cytosol] + D-Glucosamine phosphate [cytosol]
   Genes: SERIO_RS05675

2. D-fructose transport via PEP:Pyr PTS
   Phosphoenolpyruvate [cytosol] + D-Fructose [extracellular space] ⇌ Pyruvate [cytosol] + D-fructose-1-phosphate [cytosol]
   Genes: SERIO_RS05940 and SERIO_RS00435 and SERIO_RS05675 and SERIO_RS02395

3. mannitol transport via PEP:Pyr PTS
   Phosphoenolpyruvate [cytosol] + D-Mannitol [extracellular space] ⇌ Pyruvate [cytosol] + D-mannitol-1-phosphate [cytosol]
   Genes: SERIO_RS05675

4. maltose transport via PEP:Pyr PTS
   Phosphoenolpyruvate [cytosol] + Maltose [extracellular space] ⇌ Pyruvate [cytosol] + maltose-6-phosphate [cytosol]
   Genes: SERIO_RS05675

5. sucrose transport via PEP:Pyr PTS
   Phosphoenolpyruvate [cytosol] + Sucrose [extracellular space] ⇌ Pyruvate [cytosol] + 6-Phosphosucrose [cytosol]
   Genes: SERIO_RS05675

6. Galactitol transport via PEP:Pyr PTS
   Phosphoenolpyruvate [cytosol] + Dulcose [extracellular space] ⇌ Pyruvate [cytosol] + Galactitol 1-phosphate [cytosol]
   Genes: SERIO_RS05675

7. N-Acetyl-D-glucosamine transport via PEP:Pyr PTS
   Phosphoenolpyruvate [cytosol] + N-Acetyl-D-glucosamine [extracellular space] ⇌ Pyruvate [cytosol] + N-Acetyl-D-glucosamine 6-phosphate [cytosol]
   Genes: SERIO_RS05615 and SERIO_RS05085 and SERIO_RS05675 and SERIO_RS05415

8. arbutin transport via PEP:Pyr PTS
   Phosphoenolpyruvate [cytosol] + Ursin [extracellular space] ⇌ Pyruvate [cytosol] + Arbutin-6P [cytosol]
   Genes: SERIO_RS05675

9. D-sorbitol transport via PEP:Pyr PTS
   Phosphoenolpyruvate [cytosol] + Sorbitol [extracellular space] ⇌ Pyruvate [cytosol] + Sorbitol 6-phosphate [cytosol]
   Genes: SERIO_RS05675

10. D-mannose transport via PEP:Pyr PTS
   Phosphoenolpyruvate [cytosol] + D-Mannose [extracellular space] ⇌ Pyruvate [cytosol] + D-mannose-6-phosphate [cytosol]
   Genes: SERIO_RS05675

11. D-glucose transport via PEP:Pyr PTS
   D-Glucose [extracellular space] + Phosphoenolpyruvate [cytosol] ⇌ Pyruvate [cytosol] + D-glucose-6-phosphate [cytosol]
   Genes: SERIO_RS05675

12. trehalose transport via PEP:Pyr PTS
   Phosphoenolpyruvate [cytosol] + TRHL [extracellular space] ⇌ Pyruvate [cytosol] + Trehalose 6-phosphate [cytosol]
   Genes: SERIO_RS05675

13. Na+/glutamate symport
   L-Glutamate [extracellular space] + Na+ [extracellular space] ⇌ L-Glutamate [cytosol] + Na+ [cytosol]
   Genes: SERIO_RS02975

14. arginine/ornithine antiporter
   L-Arginine [extracellular space] + Ornithine [cytosol] ⇌ L-Arginine [cytosol] + Ornithine [extracellular space]
   Genes: SERIO_RS04060 and SERIO_RS00960

15. spermidine transport via ABC system, EC 3.6.3.31
   H2O [cytosol] + ATP [cytosol] + Spermidine [extracellular space] → ADP [cytosol] + Phosphate [cytosol] + H+ [cytosol] + Spermidine [cytosol]
   Genes: SERIO_RS00735 and SERIO_RS00725 and SERIO_RS00730

16. putrescine transport via ABC system, EC 3.6.3.31
   H2O [cytosol] + ATP [cytosol] + Putrescine [extracellular space] → ADP [cytosol] + Phosphate [cytosol] + H+ [cytosol] + Putrescine [cytosol]
   Genes: SERIO_RS00735 and SERIO_RS00725 and SERIO_RS00730

17. manganese transport in via proton symport, EC 2.A.55.-.-
   Mn2+ [extracellular space] + H+ [extracellular space] → Mn2+ [cytosol] + H+ [cytosol]